Propanoate metabolism in Prochlorococcus marinus str. MIT 9515
Subsystem of KBase model GCF_000015665.1, a genome-scale metabolic model of Prochlorococcus marinus str. MIT 9515. It holds 3 reactions and 1 gene.
The model file names no subsystems; reactions are grouped by the subsystem or pathway that their identifiers have in BiGG, VMH, KEGG or MetaCyc, so a group may be only a fragment of its pathway.

1. ATP:propanoate adenylyltransferase, EC 6.2.1.1, 6.2.1.17
   PPi + Propionyladenylate -> ATP + Propionate  (cytosol)
   Genes: acs [P9515_RS03400]
   KEGG R01354

2. Propanoate:CoA ligase (ADP-forming), EC 6.2.1.13
   ATP + CoA + Propionate <-> ADP + Phosphate + Propionyl-CoA  (cytosol)
   Genes: acs [P9515_RS03400]
   KEGG R00920

3. Propionyladenylate:CoA propionyltransferase, EC 6.2.1.1, 6.2.1.17
   CoA + Propionyladenylate -> AMP + H+ + Propionyl-CoA  (cytosol)
   Genes: acs [P9515_RS03400]
   KEGG R00926